E3R11 (sirno/niche_expansion_data): Sulfur metabolism
Organism: an organism or community that the file does not name
3 reactions and 4 genes.
The model file names no subsystems; reactions are grouped by the subsystem or pathway that their identifiers have in BiGG, VMH, KEGG or MetaCyc, so a group may be only a fragment of its pathway.

- Aminoacetaldehyde + H2O + NAD+ => Glycine + 2 H+ + NADH in the cytosol. Aminoacetaldehyde oxidation, encoded by SEED_fig_6666666_304704_peg_1777 or SEED_fig_6666666_304704_peg_2469.
- 5 H+ + 3 NADPH + Sulfite => 3 H2O + Hydrogen sulfide + 3 NADP+ in the cytosol. Sulfite reductase (NADPH2) (EC 1.8.1.2), encoded by SEED_fig_6666666_304704_peg_1337 or (SEED_fig_6666666_304704_peg_1337 and SEED_fig_6666666_304704_peg_1338).
- 8 H+ + Sulfite + 6 Periplasmic cytochromes c type - reduced => 3 H2O + Hydrogen sulfide + 6 Periplasmic cytochromes c type oxidized in the periplasm. Sulfite reductase (cytochrome) periplasmic, no gene assigned.

Genes: SEED_fig_6666666_304704_peg_1777, SEED_fig_6666666_304704_peg_2469, SEED_fig_6666666_304704_peg_1337, SEED_fig_6666666_304704_peg_1338